Pathway: Arginine and proline metabolism - Clostridium botulinum A ATCC 3502
KEGG pathway cbo00330
Organism: Clostridium botulinum A ATCC 3502 (Prokaryotes > Bacteria > Clostridia > Clostridium)
The steps and any description are KEGG's general ones. This genome's genes are matched to them by orthology.
Only part of this genome's gene assignments is listed here.
Class: Metabolism > Amino acid metabolism

GABA biosynthesis, eukaryotes, putrescine => GABA (module M00135, complete in this genome):
1) Putrescine => N-Acetylputrescine. Reaction R01156.
2) N-Acetylputrescine => N4-Acetylaminobutanal. N-Acetylputrescine + H2O + Oxygen <=> N4-Acetylaminobutanal + Ammonia + Hydrogen peroxide (R04025, EC 1.4.3.4). Catalysed by monoamine oxidase: CBO1197.
3) N4-Acetylaminobutanal => 4-Acetamidobutanoate. N4-Acetylaminobutanal + NAD+ + H2O <=> 4-Acetamidobutanoate + NADH + H+ (R05050, EC 1.2.1.3). Catalysed by aldehyde dehydrogenase (NAD+): aldH (CBO1099).
4) 4-Acetamidobutanoate => 4-Aminobutanoate. Reaction R01987.

Polyamine biosynthesis, arginine => agmatine => putrescine => spermidine (module M00133, partly present):
1) L-Arginine => Agmatine. L-Arginine <=> Agmatine + CO2 (R00566, EC 4.1.1.19). Catalysed by arginine decarboxylase: speA (CBO3116).
2) Agmatine => Putrescine. Reaction R01157.
3) New starting compound: S-Adenosyl-L-methionine => S-Adenosylmethioninamine. S-Adenosyl-L-methionine + H+ <=> S-Adenosylmethioninamine + CO2 (R00178, EC 4.1.1.50). Catalysed by S-adenosylmethionine decarboxylase: speD (CBO3363).
4) S-Adenosylmethioninamine + Putrescine => Spermidine. Reaction R01920.

Further reactions:
(S)-1-Pyrroline-5-carboxylate <=> L-Proline. L-Proline + NADP+ <=> (S)-1-Pyrroline-5-carboxylate + NADPH + H+ (R01251, EC 1.5.1.2). Catalysed by pyrroline-5-carboxylate reductase: proC (CBO3182).
(S)-1-Pyrroline-5-carboxylate <=> L-Proline. L-Proline + NAD+ <=> (S)-1-Pyrroline-5-carboxylate + NADH + H+ (R01248, EC 1.5.1.2). Catalysed by pyrroline-5-carboxylate reductase: proC.
Agmatine => N-Carbamoylputrescine. Agmatine + H2O <=> N-Carbamoylputrescine + Ammonia (R01416, EC 3.5.3.12). Catalysed by agmatine deiminase: CBO0894.
4-Aminobutyraldehyde => 4-Aminobutanoate. 4-Aminobutyraldehyde + NADP+ + H2O <=> 4-Aminobutanoate + NADPH + H+ (R01986, EC 1.2.1.3). Catalysed by aldehyde dehydrogenase (NAD+): aldH.
4-Aminobutyraldehyde => 4-Aminobutanoate. 4-Aminobutyraldehyde + NAD+ + H2O <=> 4-Aminobutanoate + NADH + H+ (R02549, EC 1.2.1.3). Catalysed by aldehyde dehydrogenase (NAD+): aldH.
Putrescine => N-Acetylputrescine. Acetyl-CoA + Putrescine <=> CoA + N-Acetylputrescine (R01154, EC 2.3.1.57). Catalysed by diamine N-acetyltransferase: CBO1174.
Creatinine => N-Methylhydantoin. Creatinine + H2O <=> N-Methylhydantoin + Ammonia (R02922, EC 3.5.4.21). Catalysed by cytosine/creatinine deaminase: codA (CBO2072).
L-1-Pyrroline-3-hydroxy-5-carboxylate => Hydroxyproline. Hydroxyproline + NAD+ <=> L-1-Pyrroline-3-hydroxy-5-carboxylate + NADH + H+ (R03291, EC 1.5.1.2). Catalysed by pyrroline-5-carboxylate reductase: proC.
Hydroxyproline => (S)-1-Pyrroline-5-carboxylate. Hydroxyproline <=> (S)-1-Pyrroline-5-carboxylate + H2O (R11819, EC 4.2.1.172). Catalysed by trans-4-hydroxy-L-proline dehydratase: CBO3183.
L-1-Pyrroline-3-hydroxy-5-carboxylate => Hydroxyproline. Hydroxyproline + NADP+ <=> L-1-Pyrroline-3-hydroxy-5-carboxylate + NADPH + H+ (R03293, EC 1.5.1.2). Catalysed by pyrroline-5-carboxylate reductase: proC.
L-erythro-4-Hydroxyglutamate => (4R)-4-Hydroxy-2-oxoglutarate. L-erythro-4-Hydroxyglutamate + 2-Oxoglutarate <=> (4R)-4-Hydroxy-2-oxoglutarate + L-Glutamate (R05052, EC 2.6.1.1). Catalysed by aspartate aminotransferase: aspC (CBO1804), aspC (CBO2399); aspartate aminotransferase: CBO1014.
L-Proline <=> D-Proline (R01255, EC 5.1.1.4). Catalysed by proline racemase: prdF (CBO2474).
D-Proline => 5-Aminopentanoate. 5-Aminopentanoate <=> D-Proline (R02825, EC 1.21.4.1). Catalysed by D-proline reductase (dithiol) PrdA: prdA1 (CBO2464), prdA2 (CBO2480); D-proline reductase (dithiol) PrdB: prdB1 (CBO2461), prdB2 (CBO2477).
Peptide => L-Proline. Peptide + H2O <=> L-Proline + Peptide (R00135, EC 3.4.11.5). Catalysed by proline iminopeptidase: pepIP (CBO2031), CBO2099.

Modules complete in this genome:
GABA biosynthesis, eukaryotes, putrescine => GABA (M00135)
